Lipids in an organism or community that the file does not name
Subsystem of SRR9206218.asm1 (Gibbons-Lab/2021_microbiome_course_data), a genome-scale metabolic model of an organism or community that the file does not name. It holds 6 reactions and 6 genes.
The model file names no subsystems; reactions are grouped by the subsystem or pathway that their identifiers have in BiGG, VMH, KEGG or MetaCyc, so a group may be only a fragment of its pathway.

1. Acyl CoA dehydrogenase  2 methylbutnoyl CoA, EC 1.3.99.2
   2 2-Methylbutanoyl-CoA + O2 → 2 Trans-2-Methylbut-2-enoyl-CoA + 2 H2O  (cytosol)
   Genes: k141_1131_25

2. Acyl CoA dehydrogenase  decanoyl CoA, EC 1.3.99.3
   Decanoyl CoA + NAD+ ⇌ Trans-Dec-2-enoyl-CoA + H+ + NADH  (cytosol)
   Genes: k141_1131_25

3. Acyl CoA dehydrogenase  dodecanoyl CoA
   Dodecanoyl CoA n C120CoA + NAD+ ⇌ H+ + NADH + Trans Dodec 2 enoyl CoA  (cytosol)
   Genes: k141_1131_25

4. Acyl-CoA dehydrogenase (hexadecanoyl-CoA)
   NAD+ + Palmitoyl-CoA (n-C16:0CoA) ⇌ H+ + Trans-Hexadec-2-enoyl-CoA + NADH  (cytosol)
   Genes: k141_1131_25

5. 3 hydroxyacyl CoA dehydrogenase
   3-Hydroxy-2-methylpropanoate + NAD+ → H+ + S Methylmalonate semialdehyde + NADH  (cytosol)

6. B-ketoacyl synthetase (n-C14:0), EC 2.3.1.41
   Acetyl-CoA + 17 H+ + 6 Malonyl CoA + 12 NADPH → 6 CO2 + 7 CoA + 5 H2O + 12 NADP+ + Tetradecanoate (n-C14:0)  (cytosol)
   Genes: (k141_463_29 and k141_49_5 and k141_579_4 and k141_79_19) or (k141_463_29 and k141_49_5 and k141_579_4 and k141_79_19 and k141_984_54)

Genes: k141_1131_25, k141_463_29, k141_49_5, k141_579_4, k141_79_19, k141_984_54